Path2Models BMID000000140809: Phenylalanine, tyrosine and tryptophan biosynthesis
Organism: Rickettsia prowazekii str. RpGvF24
7 reactions and 1 gene.
The model assigns no subsystems; reactions are grouped by the KEGG pathway of their KEGG reaction, so a group may be only a fragment of its pathway. Arrows are two-way because the pipeline did not curate directions.

1. L-Phenylalanine:2-oxoglutarate aminotransferase, EC 2.6.1.1, 2.6.1.24, 2.6.1.42, 2.6.1.5, 2.6.1.57, 2.6.1.58, 2.6.1.60, 2.6.1.7, 2.6.1.9
   2-oxoglutarate + L-phenylalanine <-> keto-phenylpyruvate + L-glutamate  (intracellular)
   Genes: MA7_00435
   KEGG R00694

2. L-tyrosine:2-oxoglutarate aminotransferase, EC 2.6.1.1, 2.6.1.5, 2.6.1.57, 2.6.1.9
   2-oxoglutarate + L-tyrosine zwitterion <-> 3-(4-hydroxyphenyl)pyruvate + L-glutamate  (intracellular)
   Genes: MA7_00435
   KEGG R00734

3. L-Tyrosine:oxygen oxidoreductase (deaminating), EC 1.4.3.2
   H(+) + H2O + dioxygen + L-tyrosine zwitterion <-> H(+) + NH4(+) + 3-(4-hydroxyphenyl)pyruvate + hydrogen peroxide  (intracellular)
   Genes: MA7_00435
   KEGG R00729

4. L-tyrosine:pyruvate aminotransferase, EC 2.6.1.58
   pyruvate + L-tyrosine zwitterion <-> 3-(4-hydroxyphenyl)pyruvate + L-alanine zwitterion  (intracellular)
   Genes: MA7_00435
   KEGG R09254

5. L-phenylalanine:pyruvate aminotransferase, EC 2.6.1.58
   pyruvate + L-phenylalanine <-> keto-phenylpyruvate + L-alanine zwitterion  (intracellular)
   Genes: MA7_00435
   KEGG R00692

6. L-phenylalanine:NAD+ oxidoreductase (deaminating), EC 1.4.1.20, 1.4.1.9
   H2O + NAD(+) + L-phenylalanine <-> H(+) + NADH(2-) + NH4(+) + keto-phenylpyruvate  (intracellular)
   Genes: MA7_00435
   KEGG R00688

7. L-Phenylalanine:oxygen oxidoreductase (deaminating), EC 1.4.3.2
   H2O + dioxygen + L-phenylalanine <-> NH4(+) + keto-phenylpyruvate + hydrogen peroxide  (intracellular)
   Genes: MA7_00435
   KEGG R00689